Reactions with no subsystem in Apilactobacillus kunkeei (part 1 of 2)
Subsystem of Lactobacillus kunkeei strain LAni (Tjmoutinho/Lactobacillus), a genome-scale metabolic model of Apilactobacillus kunkeei. It holds 248 reactions and 167 genes.

1. N-Acyl-L-aspartate amidohydrolase (rxn00390_c), EC 3.5.1.15
   H2O + N-Acyl-L-aspartate ⇌ L-Aspartate + Carboxylic acid  (cytosol)
   Genes: 148814_._11_._peg_._431

2. aminopeptidase (rxn12637_c), EC 3.4.13.18
   H2O + gly-asp-L ⇌ Glycine + L-Aspartate  (cytosol)
   Genes: 148814_._11_._peg_._1074

3. Gly-Phe aminopeptidase (rxn12846_c), EC 3.4.11.2
   H2O + Gly-Phe ⇌ Glycine + L-Phenylalanine  (cytosol)
   Genes: 148814_._11_._peg_._1074

4. aminopeptidase (rxn12641_c), EC 3.4.13.18
   H2O + L-alanylglycine ⇌ Glycine + L-Alanine  (cytosol)
   Genes: 148814_._11_._peg_._1074

5. Gly-Try aminopeptidase (rxn12847_c), EC 3.4.11.2
   H2O + Gly-Tyr ⇌ Glycine + L-Tyrosine  (cytosol)
   Genes: 148814_._11_._peg_._1074

6. aminopeptidase (rxn12646_c), EC 3.4.13.18
   H2O + Gly-Gln ⇌ Glycine + L-Glutamine  (cytosol)
   Genes: 148814_._11_._peg_._1074

7. Gly-Cys aminopeptidase (rxn12844_c), EC 3.4.11.2
   H2O + Gly-Cys ⇌ Glycine + L-Cysteine  (cytosol)
   Genes: 148814_._11_._peg_._1074

8. methionyl aminopeptidase (rxn12634_c)
   H2O + gly-glu-L ⇌ L-Glutamate + Glycine  (cytosol)
   Genes: 148814_._11_._peg_._1074

9. 10-Formyltetrahydrofolate:L-glutamate ligase (ADP-forming) (rxn01210_c), EC 6.3.2.12, 6.3.2.17
   ATP + L-Glutamate + 10-Formyltetrahydrofolate → ADP + Phosphate + H+ + 10-Formyl-THF-L-glutamate  (cytosol)
   Genes: 148814_._11_._peg_._482 and 148814_._11_._peg_._482

10. methionyl aminopeptidase (rxn12640_c)
   H2O + ala-L-glu-L ⇌ L-Glutamate + L-Alanine  (cytosol)
   Genes: 148814_._11_._peg_._1074

11. 4-Hydroxy-L-glutamate:2-oxoglutarate aminotransferase (rxn02339_c), EC 2.6.1.23
   2-Oxoglutarate + 4-Hydroxy-L-glutamate ⇌ L-Glutamate + 4-Hydroxy-2-oxoglutarate  (cytosol)
   Genes: 148814_._11_._peg_._1046 or 148814_._11_._peg_._19

12. ATP:L-glutamate 1-phosphotransferase (rxn00181_c), EC 2.7.2.13
   ATP + L-Glutamate + H+ ⇌ ADP + L-Glutamyl 1-phosphate  (cytosol)
   Genes: 148814_._11_._peg_._374

13. GramPositiveBiomass auto biomass (bio1)
   41.2914 ATP + 0.00793966 NAD + 0.00793966 NADP + 0.00793966 CoA + 0.00793966 FAD + 0.00793966 Pyridoxal phosphate + 0.00793966 S-Adenosyl-L-methionine + 0.261005 L-Glutamate + 0.00793966 Heme + 0.00793966 Mn2+ + 0.409331 Glycine + 0.00793966 Zn2+ + 0.267561 L-Alanine + 0.0424026 GTP + 0.323695 L-Lysine + 0.148326 L-Aspartate + 0.00793966 GSH + 0.00793966 Sulfate + 0.193398 L-Arginine + 0.0261242 CTP + 0.261005 L-Glutamine + 0.216753 L-Serine + 0.00793966 TPP + 0.00793966 Cu2+ + 0.113498 L-Methionine + 0.0282247 UTP + 0.00793966 Ca2+ + 0.0544956 L-Tryptophan + 0.176189 L-Phenylalanine + 41.257 H+ + 0.11104 L-Tyrosine + 0.056954 L-Cysteine + 0.00793966 Tetrahydrofolate + 0.00793966 Cl- + 0.34746 L-Leucine + 0.0168653 dATP + 0.00793966 Putrescine + 0.0819482 L-Histidine + 0.161028 L-Proline + 0.148326 L-Asparagine + 0.00793966 Co2+ + 0.307716 L-Valine + 0.186842 L-Threonine + 0.00793966 Calomide + 0.00793966 10-Formyltetrahydrofolate + 0.00793966 K+ + 0.00793966 Riboflavin + 0.0100117 dGTP + 0.00793966 Mg + 0.00793966 Spermidine + 0.270429 L-Isoleucine + 0.00793966 5-Methyltetrahydrofolate + 0.0100117 dCTP + 0.0168653 TTP + 0.00793966 Siroheme + 0.00180606 Bactoprenyl diphosphate + 0.00793966 Fe2+ + 0.00793966 fe3 + 0.00180606 tcam + 0.00793966 ACP + 0.00793966 2-Demethylmenaquinone 8 + 0.00793966 Menaquinone 8 + 0.00858713 phosphatidylethanolamine dioctadecanoyl + 0.00858713 Phosphatidylglycerol dioctadecanoyl + 0.00793966 Ubiquinone-8 + 0.00180606 Peptidoglycan polymer (n subunits) + 0.00180606 glycerol teichoic acid (n=45), linked, unsubstituted + 0.00180606 glycerol teichoic acid (n=45), linked, D-ala substituted + 0.00180606 glycerol teichoic acid (n=45), linked, glucose substituted + 0.00858713 Diisoheptadecanoylphosphatidylethanolamine + 0.00858713 Dianteisoheptadecanoylphosphatidylethanolamine + 0.00858713 Diisoheptadecanoylphosphatidylglycerol + 0.00858713 Dianteisoheptadecanoylphosphatidylglycerol + 0.00180606 Stearoyllipoteichoic acid (n=24), linked, unsubstituted + 0.00180606 Isoheptadecanoyllipoteichoic acid (n=24), linked, unsubstituted + 0.00180606 Anteisoheptadecanoyllipoteichoic acid (n=24), linked, unsubstituted + 0.00180606 Stearoyllipoteichoic acid (n=24), linked, glucose substituted + 0.00180606 Isoheptadecanoyllipoteichoic acid (n=24), linked, glucose substituted + 0.00180606 Anteisoheptadecanoyllipoteichoic acid (n=24), linked, glucose substituted + 0.00180606 Stearoyllipoteichoic acid (n=24), linked, N-acetyl-D-glucosamine + 0.00180606 Isoheptadecanoyllipoteichoic acid (n=24), linked, N-acetyl-D-glucosamine + 0.00180606 Anteisoheptadecanoyllipoteichoic acid (n=24), linked, N-acetyl-D-glucosamine + 0.00180606 Stearoyllipoteichoic acid (n=24), linked, D-alanine substituted + 0.00180606 Isoheptadecanoyllipoteichoic acid (n=24), linked, D-alanine substituted + 0.00180606 Anteisoheptadecanoyllipoteichoic acid (n=24), linked, D-alanine substituted + 0.00858713 Stearoylcardiolipin (B. subtilis) + 0.00858713 Isoheptadecanoylcardiolipin (B. subtilis) + 0.00858713 Anteisoheptadecanoylcardiolipin (B. subtilis) + Protein biosynthesis + DNA replication + RNA transcription → 45.354 H2O + 41.257 ADP + 41.2491 Phosphate + 0.1849 PPi + 0.00793966 Dimethylbenzimidazole + 0.00793966 Cobinamide + Biomass + 0.00793966 apo-ACP + 0.00722423 Peptidoglycan polymer (n-1 subunits)  (cytosol)

14. Teichoic acid (glucose substituted) export (rxn10195_c), EC 3.6.3.40
   Prenol-45n teichoic acid-glucose substituted + Peptidoglycan polymer (n-1 subunits) ⇌ H+ + Undecaprenylphosphate + glycerol teichoic acid (n=45), linked, glucose substituted  (cytosol)
   Genes: 148814_._11_._peg_._395 and 148814_._11_._peg_._753

15. Teichoic acid (unsubstituted) export (rxn10194_c), EC 3.6.3.40
   Prenol-45n teichoic acid + Peptidoglycan polymer (n-1 subunits) ⇌ H+ + Undecaprenylphosphate + glycerol teichoic acid (n=45), linked, unsubstituted  (cytosol)
   Genes: 148814_._11_._peg_._395 and 148814_._11_._peg_._753

16. Teichoic acid (D-alanine substituted) export (rxn10196_c), EC 3.6.3.40
   Prenol-45n teichoic acid-alanine substituted + Peptidoglycan polymer (n-1 subunits) ⇌ H+ + Undecaprenylphosphate + glycerol teichoic acid (n=45), linked, D-ala substituted  (cytosol)
   Genes: 148814_._11_._peg_._395 and 148814_._11_._peg_._753

17. Peptidoglycan subunit synthesis (rxn10199_c)
   Undecaprenyl-diphospho-N-acetylmuramoyl--N-acetylglucosamine-L-ala-D-glu-meso-2-6-diaminopimeloyl-D-ala-D-ala + Peptidoglycan polymer (n-1 subunits) ⇌ Bactoprenyl diphosphate + Peptidoglycan polymer (n subunits)  (cytosol)
   Genes: 148814_._11_._peg_._557 or 148814_._11_._peg_._625

18. methionyl aminopeptidase (rxn12644_c)
   H2O + ala-L-Thr-L ⇌ L-Alanine + L-Threonine  (cytosol)
   Genes: 148814_._11_._peg_._1074

19. aminopeptidase (rxn12639_c), EC 3.4.13.18
   H2O + Ala-Gln ⇌ L-Alanine + L-Glutamine  (cytosol)
   Genes: 148814_._11_._peg_._1074

20. aminopeptidase (rxn12633_c), EC 3.4.13.18
   H2O + ala-L-asp-L ⇌ L-Alanine + L-Aspartate  (cytosol)
   Genes: 148814_._11_._peg_._1074

21. aminopeptidase (rxn12642_c), EC 3.4.13.18
   H2O + Ala-His ⇌ L-Alanine + L-Histidine  (cytosol)
   Genes: 148814_._11_._peg_._1074

22. methionyl aminopeptidase (rxn12636_c)
   H2O + H+ + met-L-ala-L ⇌ L-Alanine + L-Methionine  (cytosol)
   Genes: 148814_._11_._peg_._1074

23. aminopeptidase (rxn12635_c), EC 3.4.13.18
   H2O + Gly-Met ⇌ Glycine + L-Methionine  (cytosol)
   Genes: 148814_._11_._peg_._1074

24. Gly-Leu aminopeptidase (rxn12845_c), EC 3.4.11.2
   H2O + Gly-Leu ⇌ Glycine + L-Leucine  (cytosol)
   Genes: 148814_._11_._peg_._1074

25. methionyl aminopeptidase (rxn12645_c)
   H2O + gly-asn-L ⇌ Glycine + L-Asparagine  (cytosol)
   Genes: 148814_._11_._peg_._1074

26. thiazole phosphate synthesis (rxn09310_c)
   ATP + L-Tyrosine + L-Cysteine + 1-deoxy-D-xylulose5-phosphate → H2O + CO2 + PPi + AMP + L-Alanine + 2 H+ + 4-Methyl-5--2-phosphoethyl-thiazole + 4-Hydroxy-benzylalcohol  (cytosol)
   Genes: 148814_._11_._peg_._849

27. O-Acylcarnitine acylhydrolase (rxn06062_c), EC 3.1.1.28
   H2O + O-Acylcarnitine ⇌ Carboxylic acid + H+ + Carnitine  (cytosol)
   Genes: 148814_._11_._peg_._1042

28. isohexadecanoyl-lipoteichoic acid synthesis (n=24), linked, unsubstituted (rxn10297_c), EC 2.7.8.12
   24 CDPglycerol + Diglucosyl-1,2 diisohexadecanoylglycerol ⇌ 24 CMP + 24 H+ + Isohexadecanoyllipoteichoic acid (n=24), linked, unsubstituted  (cytosol)
   Genes: 148814_._11_._peg_._752

29. isohexadecanoyl-lipoteichoic acid synthesis (n=24), linked, glucose substituted (rxn10306_c), EC 2.4.1.52
   24 UDP-glucose + Isohexadecanoyllipoteichoic acid (n=24), linked, unsubstituted ⇌ 24 UDP + Isohexadecanoyllipoteichoic acid (n=24), linked, glucose substituted  (cytosol)
   Genes: 148814_._11_._peg_._1151 or 148814_._11_._peg_._207 or 148814_._11_._peg_._208

30. [Acyl-carrier-protein] acetyltransferase (rxn05457_c)
   CoA + Myristoyl-ACP ⇌ Myristoyl-CoA + ACP  (cytosol)
   Genes: 148814_._11_._peg_._1108

31. stearyl-ACP:[acyl-carrier-protein] transferase (rxn05459_c), EC 2.3.1.3
   CoA + H+ + Octodecanoyl-ACP ⇌ strcoa + ACP  (cytosol)
   Genes: 148814_._11_._peg_._1108

32. 13-methyl-tetra-decanoyl-ACP:[acyl-carrier-protein] transferase (rxn05453_c), EC 2.3.1.0
   CoA + 2 H+ + 13-methyl-tetra-decanoyl-ACP ⇌ fa3coa + ACP  (cytosol)
   Genes: 148814_._11_._peg_._1108

33. 2-methylbutanoyl-CoA:[acyl-carrier-protein] transferase (rxn05358_c), EC 2.3.1.0
   2-Methylbutyryl-CoA + ACP ⇌ CoA + H+ + 2-methylbutyryl-ACP  (cytosol)
   Genes: 148814_._11_._peg_._1108

34. 4-methyl-3-oxo-hexanoyl-ACP:malonyl-[acyl-carrier-protein] C-acyltransferase (decarboxylating) (rxn05359_c), EC 2.3.1.0
   Malonyl-acyl-carrierprotein- + 2-methylbutyryl-ACP → CO2 + ACP + 4-methyl-3-oxo-hexanoyl-ACP  (cytosol)
   Genes: 148814_._11_._peg_._1098 and 148814_._11_._peg_._1110

35. 2-methylpropionyl-CoA:[acyl-carrier-protein] transferase (rxn05408_c), EC 2.3.1.0
   Isobutyryl-CoA + ACP ⇌ CoA + H+ + isobutyryl-ACP  (cytosol)
   Genes: 148814_._11_._peg_._1108

36. 2-methylpropionyl-ACP:malonyl-[acyl-carrier-protein] C-acyltransferase (decarboxylating) (rxn05409_c), EC 2.3.1.0
   Malonyl-acyl-carrierprotein- + isobutyryl-ACP → CO2 + ACP + 4-methyl-3-oxo-pentanoyl-ACP  (cytosol)
   Genes: 148814_._11_._peg_._1098 and 148814_._11_._peg_._1110

37. 14-methyl-hexa-decanoyl-ACP:[acyl-carrier-protein] transferase (rxn05452_c), EC 2.3.1.0
   CoA + 2 H+ + 14-methyl-hexa-decanoyl-ACP ⇌ fa12coa + ACP  (cytosol)
   Genes: 148814_._11_._peg_._1108

38. anteisoheptadecanoyl-glycerol-3-phosphate O-acyltransferase (rxn10206_c), EC 2.3.1.15
   Glycerol-3-phosphate + fa12coa → CoA + 1-anteisoheptadecanoyl-sn-glycerol 3-phosphate  (cytosol)

39. anteisoheptadecanoyl-1-acylglycerol-3-phosphate O-acyltransferase (rxn10215_c), EC 2.3.1.51
   fa12coa + 1-anteisoheptadecanoyl-sn-glycerol 3-phosphate → CoA + H+ + 1,2-dianteisoheptadecanoyl-sn-glycerol 3-phosphate  (cytosol)

40. anteisoheptadecanoyl-phosphatidate cytidylyltransferase (rxn10221_c), EC 2.7.7.41
   CTP + 1,2-dianteisoheptadecanoyl-sn-glycerol 3-phosphate ⇌ PPi + H+ + CDP-1,2-dianteisoheptadecanoylglycerol  (cytosol)
   Genes: 148814_._11_._peg_._784

41. anteisoheptadecanoyl-CDPdiacylglycerol:sn-glycerol-3-phosphate 3-phosphatidyltransferase (rxn10260_c), EC 2.7.8.5
   Glycerol-3-phosphate + CDP-1,2-dianteisoheptadecanoylglycerol ⇌ CMP + Dianteisoheptadecanoylphosphatidylglycerophosphate  (cytosol)
   Genes: 148814_._11_._peg_._494

42. anteisoheptadecanoyl-Phosphatidylglycerophosphate phosphohydrolase (rxn10266_c), EC 3.1.3.27
   H2O + Dianteisoheptadecanoylphosphatidylglycerophosphate → Phosphate + H+ + Dianteisoheptadecanoylphosphatidylglycerol  (cytosol)

43. anteisoheptadecanoyl-cardiolipin synthase (rxn10338_c)
   2 Dianteisoheptadecanoylphosphatidylglycerol → Glycerol + Anteisoheptadecanoylcardiolipin (B. subtilis)  (cytosol)

44. Glycerophosphodiester phosphodiesterase (Glycerophosphoglycerol) (rxn08669_c), EC 3.1.4.46
   H2O + Glycerophosphoglycerol ⇌ H+ + Glycerol-3-phosphate + Glycerol  (cytosol)
   Genes: 148814_._11_._peg_._1241

45. isopentadecanoyl-CDPdiacylglycerol:sn-glycerol-3-phosphate 3-phosphatidyltransferase (rxn10262_c), EC 2.7.8.5
   Glycerol-3-phosphate + CDP-1,2-diisopentadecanoylglycerol ⇌ CMP + Diisopentadecanoylphosphatidylglycerophosphate  (cytosol)
   Genes: 148814_._11_._peg_._494

46. anteisopentadecanoyl-CDPdiacylglycerol:sn-glycerol-3-phosphate 3-phosphatidyltransferase (rxn10263_c), EC 2.7.8.5
   Glycerol-3-phosphate + CDP-1,2-dianteisopentadecanoylglycerol ⇌ CMP + Dianteisopentadecanoylphosphatidylglycerophosphate  (cytosol)
   Genes: 148814_._11_._peg_._494

47. Phosphatidylglycerol synthase (n-C16:0) (rxn09111_c), EC 2.7.8.5
   Glycerol-3-phosphate + CDP-1,2-dihexadecanoylglycerol ⇌ CMP + Phosphatidylglycerophosphate dihexadecanoyl  (cytosol)
   Genes: 148814_._11_._peg_._494

48. Phosphatidylglycerol synthase (n-C18:1) (rxn09114_c), EC 2.7.8.5
   Glycerol-3-phosphate + CDP-1,2-dioctadec-11-enoylglycerol ⇌ CMP + Phosphatidylglycerophosphate dioctadec-11-enoyl  (cytosol)
   Genes: 148814_._11_._peg_._494

49. isohexadecanoyl-CDPdiacylglycerol:sn-glycerol-3-phosphate 3-phosphatidyltransferase (rxn10264_c), EC 2.7.8.5
   Glycerol-3-phosphate + CDP-1,2-diisohexadecanoylglycerol ⇌ CMP + Diisohexadecanoylphosphatidylglycerophosphate  (cytosol)
   Genes: 148814_._11_._peg_._494

50. Phosphatidylglycerol synthase (n-C18:0) (rxn09113_c), EC 2.7.8.5
   Glycerol-3-phosphate + CDP-1,2-dioctadecanoylglycerol ⇌ CMP + Phosphatidylglycerophosphate dioctadecanoyl  (cytosol)
   Genes: 148814_._11_._peg_._494

51. Phosphatidylglycerol synthase (n-C14:1) (rxn09110_c), EC 2.7.8.5
   Glycerol-3-phosphate + CDP-1,2-ditetradec-7-enoylglycerol ⇌ CMP + Phosphatidylglycerophosphate ditetradec-7-enoyl  (cytosol)
   Genes: 148814_._11_._peg_._494

52. Phosphatidylglycerol synthase (n-C14:0) (rxn09109_c), EC 2.7.8.5
   Glycerol-3-phosphate + CDP-1,2-ditetradecanoylglycerol ⇌ CMP + Phosphatidylglycerophosphate ditetradecanoyl  (cytosol)
   Genes: 148814_._11_._peg_._494

53. isoheptadecanoyl-CDPdiacylglycerol:sn-glycerol-3-phosphate 3-phosphatidyltransferase (rxn10259_c), EC 2.7.8.5
   Glycerol-3-phosphate + CDP-1,2-diisoheptadecanoylglycerol ⇌ CMP + Diisoheptadecanoylphosphatidylglycerophosphate  (cytosol)
   Genes: 148814_._11_._peg_._494

54. isoheptadecanoyl-Phosphatidylglycerophosphate phosphohydrolase (rxn10265_c), EC 3.1.3.27
   H2O + Diisoheptadecanoylphosphatidylglycerophosphate → Phosphate + H+ + Diisoheptadecanoylphosphatidylglycerol  (cytosol)

55. isoheptadecanoyl-cardiolipin synthase (rxn10337_c)
   2 Diisoheptadecanoylphosphatidylglycerol → Glycerol + Isoheptadecanoylcardiolipin (B. subtilis)  (cytosol)

56. isotetradecanoyl-CDPdiacylglycerol:sn-glycerol-3-phosphate 3-phosphatidyltransferase (rxn10261_c), EC 2.7.8.5
   Glycerol-3-phosphate + CDP-1,2-diisotetradecanoylglycerol ⇌ CMP + Diisotetradecanoylphosphatidylglycerophosphate  (cytosol)
   Genes: 148814_._11_._peg_._494

57. Phosphatidylglycerol synthase (n-C12:0) (rxn09108_c), EC 2.7.8.5
   Glycerol-3-phosphate + CDP-1,2-didodecanoylglycerol ⇌ CMP + Phosphatidylglycerophosphate didodecanoyl  (cytosol)
   Genes: 148814_._11_._peg_._494

58. Phosphatidylglycerol synthase (n-C16:1) (rxn09112_c), EC 2.7.8.5
   Glycerol-3-phosphate + CDP-1,2-dihexadec-9-enoylglycerol ⇌ CMP + Phosphatidylglycerophosphate dihexadec-9-enoyl  (cytosol)
   Genes: 148814_._11_._peg_._494

59. isoheptadecanoyl-glycerol-3-phosphate O-acyltransferase (rxn10205_c), EC 2.3.1.15
   Glycerol-3-phosphate + fa11coa → CoA + 1-isoheptadecanoyl-sn-glycerol 3-phosphate  (cytosol)

60. isoheptadecanoyl-1-acylglycerol-3-phosphate O-acyltransferase (rxn10214_c), EC 2.3.1.51
   fa11coa + 1-isoheptadecanoyl-sn-glycerol 3-phosphate → CoA + H+ + 1,2-diisoheptadecanoyl-sn-glycerol 3-phosphate  (cytosol)

61. isoheptadecanoyl-phosphatidate cytidylyltransferase (rxn10220_c), EC 2.7.7.41
   CTP + 1,2-diisoheptadecanoyl-sn-glycerol 3-phosphate ⇌ PPi + H+ + CDP-1,2-diisoheptadecanoylglycerol  (cytosol)
   Genes: 148814_._11_._peg_._784

62. isoheptadecanoyl-CDPdiacylglycerol-serine O-phosphatidyltransferase (rxn10226_c), EC 2.7.8.8
   L-Serine + CDP-1,2-diisoheptadecanoylglycerol → CMP + 2 H+ + Diisoheptadecanoylphosphatidylserine  (cytosol)

63. isoheptadecanoyl-phosphatidylserine decarboxylase (rxn10232_c), EC 4.1.1.65
   2 H+ + Diisoheptadecanoylphosphatidylserine → CO2 + Diisoheptadecanoylphosphatidylethanolamine  (cytosol)

64. isoheptadecanoyl-phosphatidic acid phosphatase (rxn10238_c), EC 3.1.3.4
   H2O + 1,2-diisoheptadecanoyl-sn-glycerol 3-phosphate → Phosphate + H+ + 1,2-Diisoheptadecanoyl-sn-glycerol  (cytosol)

65. isoheptadecanoyl-UDP-glucosyltransferase (monoglucosyl) (rxn10283_c)
   UDP-glucose + 1,2-Diisoheptadecanoyl-sn-glycerol → UDP + Monoglucosyl-1,2 diisoheptadecanoylglycerol  (cytosol)

66. isoheptadecanoyl-UDP-glucosyltransferase (diglucosyl) (rxn10274_c)
   UDP-glucose + Monoglucosyl-1,2 diisoheptadecanoylglycerol → UDP + Diglucosyl-1,2 diisoheptadecanoylglycerol  (cytosol)

67. isoheptadecanoyl-lipoteichoic acid synthesis (n=24), linked, unsubstituted (rxn10292_c), EC 2.7.8.12
   24 CDPglycerol + Diglucosyl-1,2 diisoheptadecanoylglycerol ⇌ 24 CMP + 24 H+ + Isoheptadecanoyllipoteichoic acid (n=24), linked, unsubstituted  (cytosol)
   Genes: 148814_._11_._peg_._752

68. isoheptadecanoyl-lipoteichoic acid synthesis (n=24), linked, glucose substituted (rxn10301_c), EC 2.4.1.52
   24 UDP-glucose + Isoheptadecanoyllipoteichoic acid (n=24), linked, unsubstituted ⇌ 24 UDP + Isoheptadecanoyllipoteichoic acid (n=24), linked, glucose substituted  (cytosol)
   Genes: 148814_._11_._peg_._1151 or 148814_._11_._peg_._207 or 148814_._11_._peg_._208

69. isoheptadecanoyl-lipoteichoic acid synthesis (n=24), linked, N-acetylglucosamine substituted (rxn10310_c), EC 2.7.8.-
   24 UDP-N-acetylglucosamine + Isoheptadecanoyllipoteichoic acid (n=24), linked, unsubstituted → 24 UDP + Isoheptadecanoyllipoteichoic acid (n=24), linked, N-acetyl-D-glucosamine  (cytosol)

70. isoheptadecanoyl-lipoteichoic acid synthesis (n=24), unlinked, D-alanine substituted (rxn10319_c)
   24 ATP + 24 D-Alanine + Isoheptadecanoyllipoteichoic acid (n=24), linked, unsubstituted → 24 PPi + 24 AMP + 48 H+ + Isoheptadecanoyllipoteichoic acid (n=24), linked, D-alanine substituted  (cytosol)

71. Lysophospholipase L2 (2-acylglycerophosphotidate, n-C18:0) (rxn08822_c), EC 3.1.1.5
   2 H+ + Glycerol-3-phosphate + ocdca → H2O + 2-octadecanoyl-sn-glycerol 3-phosphate  (cytosol)

72. Phospholipase A1 (phosphatidate, n-C18:0) (periplasm) (rxn09128_c), EC 3.1.1.32
   H+ + ocdca + 2-octadecanoyl-sn-glycerol 3-phosphate → H2O + 1,2-dioctadecanoyl-sn-glycerol 3-phosphate  (cytosol)

73. CDP-diacylglycerol synthetase (n-C18:0) (rxn08311_c), EC 2.7.7.41
   CTP + 1,2-dioctadecanoyl-sn-glycerol 3-phosphate ⇌ PPi + H+ + CDP-1,2-dioctadecanoylglycerol  (cytosol)
   Genes: 148814_._11_._peg_._784

74. Phosphatidate phosphatase (n-C18:0) (rxn09067_c), EC 3.1.3.4
   H2O + 1,2-dioctadecanoyl-sn-glycerol 3-phosphate → Phosphate + H+ + 1,2-Diacyl-sn-glycerol dioctadecanoyl  (cytosol)

75. stearoyl-UDP-glucosyltransferase (monoglucosyl) (rxn10282_c)
   UDP-glucose + 1,2-Diacyl-sn-glycerol dioctadecanoyl → UDP + Monoglucosyl-1,2 distearoylglycerol  (cytosol)

76. stearoyl-UDP-glucosyltransferase (diglucosyl) (rxn10273_c)
   UDP-glucose + Monoglucosyl-1,2 distearoylglycerol → UDP + Diglucosyl-1,2 distearoylglycerol  (cytosol)

77. stearoyl-lipoteichoic acid synthesis (n=24), linked, unsubstituted (rxn10291_c), EC 2.7.8.12
   24 CDPglycerol + Diglucosyl-1,2 distearoylglycerol ⇌ 24 CMP + 24 H+ + Stearoyllipoteichoic acid (n=24), linked, unsubstituted  (cytosol)
   Genes: 148814_._11_._peg_._752

78. stearoyl-lipoteichoic acid synthesis (n=24), linked, glucose substituted (rxn10300_c), EC 2.4.1.52
   24 UDP-glucose + Stearoyllipoteichoic acid (n=24), linked, unsubstituted ⇌ 24 UDP + Stearoyllipoteichoic acid (n=24), linked, glucose substituted  (cytosol)
   Genes: 148814_._11_._peg_._1151 or 148814_._11_._peg_._207 or 148814_._11_._peg_._208

79. stearoyl-lipoteichoic acid synthesis (n=24), linked, N-acetylglucosamine substituted (rxn10309_c), EC 2.7.8.-
   24 UDP-N-acetylglucosamine + Stearoyllipoteichoic acid (n=24), linked, unsubstituted → 24 UDP + Stearoyllipoteichoic acid (n=24), linked, N-acetyl-D-glucosamine  (cytosol)

80. stearoyl-lipoteichoic acid synthesis (n=24), unlinked, D-alanine substituted (rxn10318_c)
   24 ATP + 24 D-Alanine + Stearoyllipoteichoic acid (n=24), linked, unsubstituted → 24 PPi + 24 AMP + 48 H+ + Stearoyllipoteichoic acid (n=24), linked, D-alanine substituted  (cytosol)

81. anteisoheptadecanoyl-CDPdiacylglycerol-serine O-phosphatidyltransferase (rxn10227_c), EC 2.7.8.8
   L-Serine + CDP-1,2-dianteisoheptadecanoylglycerol → CMP + 2 H+ + Dianteisoheptadecanoylphosphatidylserine  (cytosol)

82. anteisoheptadecanoyl-phosphatidylserine decarboxylase (rxn10233_c), EC 4.1.1.65
   2 H+ + Dianteisoheptadecanoylphosphatidylserine → CO2 + Dianteisoheptadecanoylphosphatidylethanolamine  (cytosol)

83. anteisoheptadecanoyl-phosphatidic acid phosphatase (rxn10239_c), EC 3.1.3.4
   H2O + 1,2-dianteisoheptadecanoyl-sn-glycerol 3-phosphate → Phosphate + H+ + 1,2-Dianteisoheptadecanoyl-sn-glycerol  (cytosol)

84. anteisoheptadecanoyl-UDP-glucosyltransferase (monoglucosyl) (rxn10284_c)
   UDP-glucose + 1,2-Dianteisoheptadecanoyl-sn-glycerol → UDP + Monoglucosyl-1,2 dianteisoheptadecanoylglycerol  (cytosol)

85. anteisoheptadecanoyl-UDP-glucosyltransferase (diglucosyl) (rxn10275_c)
   UDP-glucose + Monoglucosyl-1,2 dianteisoheptadecanoylglycerol → UDP + Diglucosyl-1,2 dianteisoheptadecanoylglycerol  (cytosol)

86. anteisoheptadecanoyl-lipoteichoic acid synthesis (n=24), linked, unsubstituted (rxn10293_c), EC 2.7.8.12
   24 CDPglycerol + Diglucosyl-1,2 dianteisoheptadecanoylglycerol ⇌ 24 CMP + 24 H+ + Anteisoheptadecanoyllipoteichoic acid (n=24), linked, unsubstituted  (cytosol)
   Genes: 148814_._11_._peg_._752

87. anteisoheptadecanoyl-lipoteichoic acid synthesis (n=24), linked, glucose substituted (rxn10302_c), EC 2.4.1.52
   24 UDP-glucose + Anteisoheptadecanoyllipoteichoic acid (n=24), linked, unsubstituted ⇌ 24 UDP + Anteisoheptadecanoyllipoteichoic acid (n=24), linked, glucose substituted  (cytosol)
   Genes: 148814_._11_._peg_._1151 or 148814_._11_._peg_._207 or 148814_._11_._peg_._208

88. anteisoheptadecanoyl-lipoteichoic acid synthesis (n=24), unlinked, D-alanine substituted (rxn10320_c)
   24 ATP + 24 D-Alanine + Anteisoheptadecanoyllipoteichoic acid (n=24), linked, unsubstituted → 24 PPi + 24 AMP + 48 H+ + Anteisoheptadecanoyllipoteichoic acid (n=24), linked, D-alanine substituted  (cytosol)

89. anteisoheptadecanoyl-lipoteichoic acid synthesis (n=24), linked, N-acetylglucosamine substituted (rxn10311_c), EC 2.7.8.-
   24 UDP-N-acetylglucosamine + Anteisoheptadecanoyllipoteichoic acid (n=24), linked, unsubstituted → 24 UDP + Anteisoheptadecanoyllipoteichoic acid (n=24), linked, N-acetyl-D-glucosamine  (cytosol)

90. 12-methyl-tetra-decanoyl-ACP:[acyl-carrier-protein] transferase (rxn05451_c), EC 2.3.1.0
   CoA + 2 H+ + 12-methyl-tetra-decanoyl-ACP ⇌ fa4coa + ACP  (cytosol)
   Genes: 148814_._11_._peg_._1108

91. 12-methyl-tridecanoyl-ACP:[acyl-carrier-protein] transferase (rxn05455_c), EC 2.3.1.0
   CoA + 2 H+ + 12-methyl-tridecanoyl-ACP ⇌ fa1coa + ACP  (cytosol)
   Genes: 148814_._11_._peg_._1108

92. 15-methyl-hexa-decanoyl-ACP:[acyl-carrier-protein] transferase (rxn05454_c), EC 2.3.1.0
   CoA + 2 H+ + 15-methyl-hexa-decanoyl-ACP ⇌ fa11coa + ACP  (cytosol)
   Genes: 148814_._11_._peg_._1108

93. 14-methyl-pentadecanoyl-ACP:[acyl-carrier-protein] transferase (rxn05456_c), EC 2.3.1.0
   CoA + 2 H+ + 14-methyl-pentadecanoyl-ACP ⇌ fa6coa + ACP  (cytosol)
   Genes: 148814_._11_._peg_._1108

94. 3-methylbutanoyl-CoA:[acyl-carrier-protein] transferase (rxn05383_c), EC 2.3.1.0
   Isovaleryl-CoA + ACP ⇌ CoA + H+ + isovaleryl-ACP  (cytosol)
   Genes: 148814_._11_._peg_._1108

95. 3-methylbutanoyl-ACP:malonyl-[acyl-carrier-protein] C-acyltransferase (decarboxylating) (rxn05384_c), EC 2.3.1.0
   Malonyl-acyl-carrierprotein- + isovaleryl-ACP → CO2 + ACP + 5-methyl-3-oxo-hexanoyl-ACP  (cytosol)
   Genes: 148814_._11_._peg_._1098 and 148814_._11_._peg_._1110

96. 5-methyl-3-oxo-hexanoyl-ACP:NADP+ oxidoreductase (rxn05385_c), EC 1.1.1.0
   NADPH + H+ + 5-methyl-3-oxo-hexanoyl-ACP → NADP + 5-methyl-3-hydroxy-hexanoyl-ACP  (cytosol)

97. 5-methyl-3-hydroxy-hexanoyl-ACP hydro-lyase (rxn05386_c), EC 4.2.1.0
   5-methyl-3-hydroxy-hexanoyl-ACP → H2O + 5-methyl-trans-hex-2-enoyl-ACP  (cytosol)

98. 5-methyl-trans-hex-2-enoyl-ACP:NAD+ oxidoreductase (A-specific) (rxn05439_c), EC 1.3.1.0
   NADH + H+ + 5-methyl-trans-hex-2-enoyl-ACP → NAD + 5-methyl-hexanoyl-ACP  (cytosol)
   Genes: 148814_._11_._peg_._1101

99. 5-methyl-hexanoyl-ACP:malonyl-[acyl-carrier-protein] C-acyltransferase (decarboxylating) (rxn05388_c), EC 2.3.1.0
   Malonyl-acyl-carrierprotein- + 5-methyl-hexanoyl-ACP → CO2 + ACP + 7-methyl-3-oxo-octanoyl-ACP  (cytosol)
   Genes: 148814_._11_._peg_._1098 and 148814_._11_._peg_._1110

100. 7-methyl-3-oxo-octanoyl-ACP:NADP+ oxidoreductase (rxn05389_c), EC 1.1.1.0
   NADPH + H+ + 7-methyl-3-oxo-octanoyl-ACP → NADP + 7-methyl-3-hydroxy-octanoyl-ACP  (cytosol)

101. 7-methyl-3-hydroxy-octanoyl-ACP hydro-lyase (rxn05390_c), EC 4.2.1.0
   7-methyl-3-hydroxy-octanoyl-ACP → H2O + 7-methyl-trans-oct-2-enoyl-ACP  (cytosol)

102. 7-methyl-trans-oct-2-enoyl-ACP:NAD+ oxidoreductase (A-specific) (rxn05440_c), EC 1.3.1.0
   NADH + H+ + 7-methyl-trans-oct-2-enoyl-ACP → NAD + 7-methyl-octanoyl-ACP  (cytosol)
   Genes: 148814_._11_._peg_._1101

103. 7-methyl-octanoyl-ACP:malonyl-[acyl-carrier-protein] C-acyltransferase (decarboxylating) (rxn05392_c), EC 2.3.1.0
   Malonyl-acyl-carrierprotein- + 7-methyl-octanoyl-ACP → CO2 + ACP + 9-methyl-3-oxo-decanoyl-ACP  (cytosol)
   Genes: 148814_._11_._peg_._1098 and 148814_._11_._peg_._1110

104. 9-methyl-3-oxo-decanoyl-ACP:NADP+ oxidoreductase (rxn05393_c), EC 1.1.1.0
   NADPH + H+ + 9-methyl-3-oxo-decanoyl-ACP → NADP + 9-methyl-3-hydroxy-decanoyl-ACP  (cytosol)

105. 9-methyl-3-hydroxy-decanoyl-ACP hydro-lyase (rxn05394_c), EC 4.2.1.0
   9-methyl-3-hydroxy-decanoyl-ACP → H2O + 9-methyl-trans-dec-2-enoyl-ACP  (cytosol)

106. 9-methyl-trans-dec-2-enoyl-ACP:NAD+ oxidoreductase (A-specific) (rxn05441_c), EC 1.3.1.0
   NADH + H+ + 9-methyl-trans-dec-2-enoyl-ACP → NAD + 9-methyl-decanoyl-ACP  (cytosol)
   Genes: 148814_._11_._peg_._1101

107. 9-methyl-decanoyl-ACP:malonyl-[acyl-carrier-protein] C-acyltransferase (decarboxylating) (rxn05396_c), EC 2.3.1.0
   Malonyl-acyl-carrierprotein- + 9-methyl-decanoyl-ACP → CO2 + ACP + 11-methyl-3-oxo-dodecanoyl-ACP  (cytosol)
   Genes: 148814_._11_._peg_._1098 and 148814_._11_._peg_._1110

108. 11-methyl-3-oxo-dodecanoyl-ACP:NADP+ oxidoreductase (rxn05397_c), EC 1.1.1.0
   NADPH + H+ + 11-methyl-3-oxo-dodecanoyl-ACP → NADP + 11-methyl-3-hydroxy-dodecanoyl-ACP  (cytosol)

109. 11-methyl-3-hydroxy-dodecanoyl-ACP hydro-lyase (rxn05398_c), EC 4.2.1.0
   11-methyl-3-hydroxy-dodecanoyl-ACP → H2O + 11-methyl-trans-dodec-2-enoyl-ACP  (cytosol)

110. 11-methyl-trans-dodec-2-enoyl-ACP:NAD+ oxidoreductase (A-specific) (rxn05442_c), EC 1.3.1.0
   NADH + H+ + 11-methyl-trans-dodec-2-enoyl-ACP → NAD + 11-methyl-dodecanoyl-ACP  (cytosol)
   Genes: 148814_._11_._peg_._1101

111. 11-methyl-dodecanoyl-ACP:malonyl-[acyl-carrier-protein] C-acyltransferase (decarboxylating) (rxn05400_c), EC 2.3.1.0
   Malonyl-acyl-carrierprotein- + 11-methyl-dodecanoyl-ACP → CO2 + ACP + 13-methyl-3-oxo-tetra-decanoyl-ACP  (cytosol)
   Genes: 148814_._11_._peg_._1098 and 148814_._11_._peg_._1110

112. 13-methyl-3-oxo-tetra-decanoyl-ACP:NADP+ oxidoreductase (rxn05401_c), EC 1.1.1.0
   NADPH + H+ + 13-methyl-3-oxo-tetra-decanoyl-ACP → NADP + 13-methyl-3-hydroxy-tetra-decanoyl-ACP  (cytosol)

113. 13-methyl-3-hydroxy-tetra-decanoyl-ACP hydro-lyase (rxn05402_c), EC 4.2.1.0
   13-methyl-3-hydroxy-tetra-decanoyl-ACP → H2O + 13-methyl-trans-tetra-dec-2-enoyl-ACP  (cytosol)

114. 13-methyl-trans-tetra-dec-2-enoyl-ACP:NAD+ oxidoreductase (A-specific) (rxn05443_c), EC 1.3.1.0
   NADH + H+ + 13-methyl-trans-tetra-dec-2-enoyl-ACP → NAD + 13-methyl-tetra-decanoyl-ACP  (cytosol)
   Genes: 148814_._11_._peg_._1101

115. 13-methyl-tetra-decanoyl-ACP:malonyl-[acyl-carrier-protein] C-acyltransferase (decarboxylating) (rxn05404_c), EC 2.3.1.0
   Malonyl-acyl-carrierprotein- + 13-methyl-tetra-decanoyl-ACP → CO2 + ACP + 15-methyl-3-oxo-hexa-decanoyl-ACP  (cytosol)
   Genes: 148814_._11_._peg_._1098 and 148814_._11_._peg_._1110

116. 15-methyl-3-oxo-hexa-decanoyl-ACP:NADP+ oxidoreductase (rxn05405_c), EC 1.1.1.0
   NADPH + H+ + 15-methyl-3-oxo-hexa-decanoyl-ACP → NADP + 15-methyl-3-hydroxy-hexa-decanoyl-ACP  (cytosol)

117. 15-methyl-3-hydroxy-hexa-decanoyl-ACP hydro-lyase (rxn05406_c), EC 4.2.1.0
   15-methyl-3-hydroxy-hexa-decanoyl-ACP → H2O + 15-methyl-trans-hexa-dec-2-enoyl-ACP  (cytosol)

118. 15-methyl-trans-hexa-dec-2-enoyl-ACP:NAD+ oxidoreductase (A-specific) (rxn05444_c), EC 1.3.1.0
   NADH + H+ + 15-methyl-trans-hexa-dec-2-enoyl-ACP → NAD + 15-methyl-hexa-decanoyl-ACP  (cytosol)
   Genes: 148814_._11_._peg_._1101

119. 4-methyl-3-oxo-hexanoyl-ACP:NADP+ oxidoreductase (rxn05360_c), EC 1.1.1.0
   NADPH + H+ + 4-methyl-3-oxo-hexanoyl-ACP → NADP + 4-methyl-3-hydroxy-hexanoyl-ACP  (cytosol)

120. 4-methyl-3-hydroxy-hexanoyl-ACP hydro-lyase (rxn05361_c), EC 4.2.1.0
   4-methyl-3-hydroxy-hexanoyl-ACP → H2O + 4-methyl-trans-hex-2-enoyl-ACP  (cytosol)

121. 4-methyl-trans-hex-2-enoyl-ACP:NAD+ oxidoreductase (A-specific) (rxn05433_c), EC 1.3.1.0
   NADH + H+ + 4-methyl-trans-hex-2-enoyl-ACP → NAD + 4-methyl-hexanoyl-ACP  (cytosol)
   Genes: 148814_._11_._peg_._1101